Reactions with no subsystem in Homo sapiens (part 28 of 94)
Subsystem of ecHuman-GEM-isozyme (HanhanXioyoge/ECOMAP), a genome-scale metabolic model of Homo sapiens. It holds 22044 reactions and 1890 genes.

7028. NADPH:oxidized-thioredoxin oxidoreductase, EC 1.8.1.9
   H+ + NADPH + oxidized thioredoxin -> NADP+ + thioredoxin  (cytosol)
   Genes: TXNRD3

7029. 2'-deoxyadenosine 5'-diphosphate:oxidized-thioredoxin 2'-oxidoreductase, EC 1.17.4.1
   ADP + thioredoxin -> dADP + H2O + oxidized thioredoxin  (cytosol)
   Genes: RRM2B and TXN2 and RRM1 and RRM2

7030. NADPH:oxidized-thioredoxin oxidoreductase, EC 1.8.1.9
   H+ + NADPH + oxidized thioredoxin -> NADP+ + thioredoxin  (cytosol)
   Genes: TXNRD1

7031. 2'-deoxyadenosine 5'-diphosphate:oxidized-thioredoxin 2'-oxidoreductase, EC 1.17.4.1
   ADP + thioredoxin -> dADP + H2O + oxidized thioredoxin  (cytosol)
   Genes: RRM2B and TXN and RRM1 and RRM2

7032. 2'-deoxyguanosine 5'-triphosphate:oxydized-thioredoxin 2'-oxidoreductase, EC 1.17.4.1
   GTP + thioredoxin -> dGTP + H2O + oxidized thioredoxin  (cytosol)
   Genes: RRM2B and TXN2 and RRM1 and RRM2

7033. 2'-deoxyguanosine 5'-triphosphate:oxydized-thioredoxin 2'-oxidoreductase, EC 1.17.4.1
   GTP + thioredoxin -> dGTP + H2O + oxidized thioredoxin  (cytosol)
   Genes: RRM2B and TXN and RRM1 and RRM2

7034. 2'-deoxyguanosine 5'-diphosphate:oxidized-thioredoxin 2'-oxidoreductase, EC 1.17.4.1
   GDP + thioredoxin -> dGDP + H2O + oxidized thioredoxin  (cytosol)
   Genes: RRM2B and TXN2 and RRM1 and RRM2

7035. 2'-deoxyguanosine 5'-diphosphate:oxidized-thioredoxin 2'-oxidoreductase, EC 1.17.4.1
   GDP + thioredoxin -> dGDP + H2O + oxidized thioredoxin  (cytosol)
   Genes: RRM2B and TXN and RRM1 and RRM2

7036. 2'-deoxyuridine 5'-triphosphate:oxydized-thioredoxin 2'-oxidoreductase, EC 1.17.4.1
   thioredoxin + UTP -> dUTP + H2O + oxidized thioredoxin  (cytosol)
   Genes: RRM2B and TXN2 and RRM1 and RRM2

7037. DUTP Diphosphatase
   dUTP + H2O -> dUMP + H+ + PPi  (cytosol)

7038. 2'-deoxyuridine 5'-triphosphate:oxydized-thioredoxin 2'-oxidoreductase, EC 1.17.4.1
   thioredoxin + UTP -> dUTP + H2O + oxidized thioredoxin  (cytosol)
   Genes: RRM2B and TXN and RRM1 and RRM2

7039. 2'-deoxyuridine 5'-diphosphate:oxidized-thioredoxin 2'-oxidoreductase, EC 1.17.4.1
   thioredoxin + UDP -> dUDP + H2O + oxidized thioredoxin  (cytosol)
   Genes: RRM2B and TXN2 and RRM1 and RRM2

7040. 2'-deoxyuridine 5'-diphosphate:oxidized-thioredoxin 2'-oxidoreductase, EC 1.17.4.1
   thioredoxin + UDP -> dUDP + H2O + oxidized thioredoxin  (cytosol)
   Genes: RRM2B and TXN and RRM1 and RRM2

7041. adenosine 3',5'-bisphosphate,sulfite:oxidized-thioredoxin oxidoreductase (3'-phosphoadenosine-5'-phosphosulfate -forming)
   PAPS + thioredoxin -> 2 H+ + oxidized thioredoxin + PAP + sulfite  (cytosol)
   Genes: SULT1A3

7042. 3-mercaptopyruvate:sulfide sulfurtransferase, EC 2.8.1.2
   H+ + mercaptopyruvate + sulfite -> H2S2O3 + pyruvate  (cytosol)
   Genes: MPST

7043. MAR04840, EC 1.1.1.50
   H2O + H2S2O3 -> 2 H+ + H2S + sulfate  (cytosol)

7044. ATP:sulfate adenylyltransferase, EC 2.7.7.4
   ATP + H+ + sulfate -> adenylyl sulfate + PPi  (cytosol)
   Genes: PAPSS2

7045. ATP:adenylylsulfate 3'-phosphotransferase, EC 2.7.1.25
   adenylyl sulfate + ATP -> ADP + H+ + PAPS  (cytosol)
   Genes: PAPSS2

7046. 3'-phosphoadenylyl-sulfate:cholesterol sulfotransferase, EC 2.8.2.2
   cholesterol + PAPS -> cholesterol-sulfate + H+ + PAP  (cytosol)
   Genes: SULT2B1

7047. Cholesterol-sulfate sulfohydrolase, EC 3.1.6.2
   cholesterol-sulfate + H2O -> cholesterol + H+ + sulfate  (cytosol)
   Genes: STS

7048. Phosphatidylcholine:sterol O-acyltransferase, EC 2.3.1.43
   cholesterol + PC-LD pool -> 2-lysolecithin pool + cholesterol-ester pool  (cytosol)
   Genes: LCAT

7049. Acyl-CoA:1-acyl-sn-glycero-3-phosphocholine O-acyltransferase, EC 2.3.1.23
   2-lysolecithin pool + acyl-CoA pool -> CoA + PC-LD pool  (cytosol)
   Genes: LPCAT2

7050. phosphatidylcholine phosphatidohydrolase, EC 3.1.4.4
   H2O + PC-LD pool -> choline + H+ + phosphatidate-LD-PC pool  (cytosol)
   Genes: PLD2

7051. phosphatidylcholine phosphatidohydrolase, EC 3.1.4.4
   H2O + PC-LD pool -> choline + H+ + phosphatidate-LD-PC pool  (cytosol)
   Genes: PLD6

7052. phosphatidylcholine 2-acylhydrolase, EC 3.1.1.4
   H2O + PC-LD pool -> 2-lysolecithin pool + H+ + fatty acid pool  (cytosol)
   Genes: PLA2G10

7053. Acyl-CoA:1-acyl-sn-glycero-3-phosphocholine O-acyltransferase, EC 2.3.1.23
   2-lysolecithin pool + acyl-CoA pool -> CoA + PC-LD pool  (cytosol)
   Genes: LPCAT3

7054. phosphatidylcholine 2-acylhydrolase, EC 3.1.1.4
   H2O + PC-LD pool -> 2-lysolecithin pool + H+ + fatty acid pool  (cytosol)
   Genes: PLB1

7055. Acyl-CoA:1-acyl-sn-glycero-3-phosphocholine O-acyltransferase, EC 2.3.1.23
   2-lysolecithin pool + acyl-CoA pool -> CoA + PC-LD pool  (cytosol)
   Genes: LPCAT1

7056. phosphatidylcholine 2-acylhydrolase, EC 3.1.1.4
   H2O + PC-LD pool -> 2-lysolecithin pool + H+ + fatty acid pool  (cytosol)
   Genes: PLA2G4F

7057. Acyl-CoA:1-acyl-sn-glycero-3-phosphocholine O-acyltransferase, EC 2.3.1.23
   2-lysolecithin pool + acyl-CoA pool -> CoA + PC-LD pool  (cytosol)
   Genes: LPCAT4

7058. phosphatidylcholine 2-acylhydrolase, EC 3.1.1.4
   H2O + PC-LD pool -> 2-lysolecithin pool + H+ + fatty acid pool  (cytosol)
   Genes: PLA2G1B

7059. 1-Acyl-sn-glycero-3-phosphocholine acylhydrolase, EC 3.1.1.5
   2-lysolecithin pool + H2O -> H+ + sn-glycerol-3-PC + fatty acid pool  (cytosol)
   Genes: LYPLA2

7060. sn-Glycero-3-phosphocholine glycerophosphohydrolase, EC 3.1.4.2
   H2O + sn-glycerol-3-PC -> choline + H+ + sn-glycerol-3-phosphate  (cytosol)
   Genes: GPCPD1

7061. sn-Glycero-3-phosphocholine cholinephosphohydrolase, EC 3.1.4.38
   H2O + sn-glycerol-3-PC -> glycerol + H+ + phosphocholine  (cytosol)
   Genes: ENPP6

7062. Phosphocholine phosphohydrolase, EC 3.1.3.75
   H2O + phosphocholine -> choline + Pi  (cytosol)
   Genes: PHOSPHO1

7063. Glycerophosphocholine Phosphodiesterase, EC 3.1.4.2
   H2O + sn-glycerol-3-PC -> choline + H+ + Glycerol 2-Phosphate  (cytosol)
   Genes: GPCPD1

7064. 1-Acyl-sn-glycero-3-phosphocholine acylhydrolase, EC 3.1.1.5
   2-lysolecithin pool + H2O -> H+ + sn-glycerol-3-PC + fatty acid pool  (cytosol)
   Genes: CLCF1

7065. 1-Acyl-sn-glycero-3-phosphocholine acylhydrolase, EC 3.1.1.5
   2-lysolecithin pool + H2O -> H+ + sn-glycerol-3-PC + fatty acid pool  (cytosol)
   Genes: PNPLA6

7066. 1-Acyl-sn-glycero-3-phosphocholine acylhydrolase, EC 3.1.1.5
   2-lysolecithin pool + H2O -> H+ + sn-glycerol-3-PC + fatty acid pool  (cytosol)
   Genes: PLA2G15

7067. 1-Acyl-sn-glycero-3-phosphocholine acylhydrolase, EC 3.1.1.5
   2-lysolecithin pool + H2O -> H+ + sn-glycerol-3-PC + fatty acid pool  (cytosol)
   Genes: PLA2G4A

7068. 1-Acyl-sn-glycero-3-phosphocholine acylhydrolase, EC 3.1.1.5
   2-lysolecithin pool + H2O -> H+ + sn-glycerol-3-PC + fatty acid pool  (cytosol)
   Genes: LYPLA1

7069. 1-Acyl-sn-glycero-3-phosphocholine acylhydrolase, EC 3.1.1.5
   2-lysolecithin pool + H2O -> H+ + sn-glycerol-3-PC + fatty acid pool  (cytosol)
   Genes: PNPLA7

7070. 1-Acyl-sn-glycero-3-phosphocholine acylhydrolase, EC 3.1.1.5
   2-lysolecithin pool + H2O -> H+ + sn-glycerol-3-PC + fatty acid pool  (cytosol)
   Genes: PNPLA8

7071. 1-Acyl-sn-glycero-3-phosphocholine acylhydrolase, EC 3.1.1.5
   2-lysolecithin pool + H2O -> H+ + sn-glycerol-3-PC + fatty acid pool  (cytosol)
   Genes: PLB1

7072. 1-Acyl-sn-glycero-3-phosphocholine acylhydrolase, EC 3.1.1.5
   2-lysolecithin pool + H2O -> H+ + sn-glycerol-3-PC + fatty acid pool  (cytosol)
   Genes: ASPG

7073. phosphatidylcholine 2-acylhydrolase, EC 3.1.1.4
   H2O + PC-LD pool -> 2-lysolecithin pool + H+ + fatty acid pool  (cytosol)
   Genes: PLAAT3

7074. phosphatidylcholine 2-acylhydrolase, EC 3.1.1.4
   H2O + PC-LD pool -> 2-lysolecithin pool + H+ + fatty acid pool  (cytosol)
   Genes: PLA2G6

7075. phosphatidylcholine 2-acylhydrolase, EC 3.1.1.4
   H2O + PC-LD pool -> 2-lysolecithin pool + H+ + fatty acid pool  (cytosol)
   Genes: PLA2G4E

7076. phosphatidylcholine 2-acylhydrolase, EC 3.1.1.4
   H2O + PC-LD pool -> 2-lysolecithin pool + H+ + fatty acid pool  (cytosol)
   Genes: PLA2G2A

7077. phosphatidylcholine 2-acylhydrolase, EC 3.1.1.4
   H2O + PC-LD pool -> 2-lysolecithin pool + H+ + fatty acid pool  (cytosol)
   Genes: PLA2G2E

7078. phosphatidylcholine 2-acylhydrolase, EC 3.1.1.4
   H2O + PC-LD pool -> 2-lysolecithin pool + H+ + fatty acid pool  (cytosol)
   Genes: PLA2G4B

7079. phosphatidylcholine 2-acylhydrolase, EC 3.1.1.4
   H2O + PC-LD pool -> 2-lysolecithin pool + H+ + fatty acid pool  (cytosol)
   Genes: PLA2G3

7080. phosphatidylcholine 2-acylhydrolase, EC 3.1.1.4
   H2O + PC-LD pool -> 2-lysolecithin pool + H+ + fatty acid pool  (cytosol)
   Genes: PLA2G4C

7081. phosphatidylcholine 2-acylhydrolase, EC 3.1.1.4
   H2O + PC-LD pool -> 2-lysolecithin pool + H+ + fatty acid pool  (cytosol)
   Genes: PLA2G4A

7082. phosphatidylcholine 2-acylhydrolase, EC 3.1.1.4
   H2O + PC-LD pool -> 2-lysolecithin pool + H+ + fatty acid pool  (cytosol)
   Genes: PLA2G2D

7083. phosphatidylcholine 2-acylhydrolase, EC 3.1.1.4
   H2O + PC-LD pool -> 2-lysolecithin pool + H+ + fatty acid pool  (cytosol)
   Genes: PLA2G12A

7084. phosphatidylcholine 2-acylhydrolase, EC 3.1.1.4
   H2O + PC-LD pool -> 2-lysolecithin pool + H+ + fatty acid pool  (cytosol)
   Genes: PLA2G5

7085. phosphatidylcholine 2-acylhydrolase, EC 3.1.1.4
   H2O + PC-LD pool -> 2-lysolecithin pool + H+ + fatty acid pool  (cytosol)
   Genes: PLA2G2F

7086. phosphatidylcholine 2-acylhydrolase, EC 3.1.1.4
   H2O + PC-LD pool -> 2-lysolecithin pool + H+ + fatty acid pool  (cytosol)
   Genes: PLA2G4D

7087. Lecithin Retinol Acyltransferase
   PC-LD pool + retinol -> 2-lysolecithin pool + retinyl-ester  (cytosol)
   Genes: LRAT

7088. MAR06636_EXP_1, EC 3.1.1.1, 3.1.1.3
   H2O + retinyl-ester -> H+ + retinol + fatty acid pool  (cytosol)
   Genes: PNPLA4

7089. retinol: NADP+ oxidoreductase, EC 1.1.1.300
   NADP+ + retinol -> H+ + NADPH + retinal  (cytosol)
   Genes: RDH11

7090. retinal:NAD+ oxidoreductase, EC 1.2.1.36
   H2O + NAD+ + retinal -> 2 H+ + NADH + retinoate  (cytosol)
   Genes: ALDH1A2

7091. MAR06657_EXP_1, EC 1.14.14.1
   H+ + NADPH + O2 + retinoate -> 18-hydroxy-all-trans-retinoate + H2O + NADP+  (cytosol)
   Genes: CYP3A43

7092. MAR06657_EXP_10, EC 1.14.14.1
   H+ + NADPH + O2 + retinoate -> 18-hydroxy-all-trans-retinoate + H2O + NADP+  (cytosol)
   Genes: CYP2C8

7093. MAR06657_EXP_11, EC 1.14.14.1
   H+ + NADPH + O2 + retinoate -> 18-hydroxy-all-trans-retinoate + H2O + NADP+  (cytosol)
   Genes: CYP1A1

7094. MAR06657_EXP_12, EC 1.14.14.1
   H+ + NADPH + O2 + retinoate -> 18-hydroxy-all-trans-retinoate + H2O + NADP+  (cytosol)
   Genes: CYP1A2

7095. MAR06657_EXP_13, EC 1.14.14.1
   H+ + NADPH + O2 + retinoate -> 18-hydroxy-all-trans-retinoate + H2O + NADP+  (cytosol)
   Genes: CYP4B1

7096. MAR06657_EXP_14, EC 1.14.14.1
   H+ + NADPH + O2 + retinoate -> 18-hydroxy-all-trans-retinoate + H2O + NADP+  (cytosol)
   Genes: CYP2U1

7097. MAR06657_EXP_15, EC 1.14.14.1
   H+ + NADPH + O2 + retinoate -> 18-hydroxy-all-trans-retinoate + H2O + NADP+  (cytosol)
   Genes: CYP3A4

7098. MAR06657_EXP_16, EC 1.14.14.1
   H+ + NADPH + O2 + retinoate -> 18-hydroxy-all-trans-retinoate + H2O + NADP+  (cytosol)
   Genes: CYP3A7

7099. MAR06657_EXP_17, EC 1.14.14.1
   H+ + NADPH + O2 + retinoate -> 18-hydroxy-all-trans-retinoate + H2O + NADP+  (cytosol)
   Genes: CYP2C19

7100. MAR06657_EXP_18, EC 1.14.14.1
   H+ + NADPH + O2 + retinoate -> 18-hydroxy-all-trans-retinoate + H2O + NADP+  (cytosol)
   Genes: CYP2S1

7101. MAR06657_EXP_19, EC 1.14.14.1
   H+ + NADPH + O2 + retinoate -> 18-hydroxy-all-trans-retinoate + H2O + NADP+  (cytosol)
   Genes: CYP4F11

7102. MAR06657_EXP_2, EC 1.14.14.1
   H+ + NADPH + O2 + retinoate -> 18-hydroxy-all-trans-retinoate + H2O + NADP+  (cytosol)
   Genes: CYP2D6

7103. MAR06657_EXP_20, EC 1.14.14.1
   H+ + NADPH + O2 + retinoate -> 18-hydroxy-all-trans-retinoate + H2O + NADP+  (cytosol)
   Genes: CYP4Z1

7104. MAR06657_EXP_21, EC 1.14.14.1
   H+ + NADPH + O2 + retinoate -> 18-hydroxy-all-trans-retinoate + H2O + NADP+  (cytosol)
   Genes: CYP4F12

7105. MAR06657_EXP_22, EC 1.14.14.1
   H+ + NADPH + O2 + retinoate -> 18-hydroxy-all-trans-retinoate + H2O + NADP+  (cytosol)
   Genes: CYP4X1

7106. MAR06657_EXP_23, EC 1.14.14.1
   H+ + NADPH + O2 + retinoate -> 18-hydroxy-all-trans-retinoate + H2O + NADP+  (cytosol)
   Genes: CYP4F8

7107. MAR06657_EXP_24, EC 1.14.14.1
   H+ + NADPH + O2 + retinoate -> 18-hydroxy-all-trans-retinoate + H2O + NADP+  (cytosol)
   Genes: CYP2B6

7108. MAR06657_EXP_25, EC 1.14.14.1
   H+ + NADPH + O2 + retinoate -> 18-hydroxy-all-trans-retinoate + H2O + NADP+  (cytosol)
   Genes: CYP2F1

7109. MAR06657_EXP_26, EC 1.14.14.1
   H+ + NADPH + O2 + retinoate -> 18-hydroxy-all-trans-retinoate + H2O + NADP+  (cytosol)
   Genes: CYP2A13

7110. MAR06657_EXP_27, EC 1.14.14.1
   H+ + NADPH + O2 + retinoate -> 18-hydroxy-all-trans-retinoate + H2O + NADP+  (cytosol)
   Genes: CYP2A7

7111. MAR06657_EXP_28, EC 1.14.14.1
   H+ + NADPH + O2 + retinoate -> 18-hydroxy-all-trans-retinoate + H2O + NADP+  (cytosol)
   Genes: CYP2A6

7112. MAR06657_EXP_3, EC 1.14.14.1
   H+ + NADPH + O2 + retinoate -> 18-hydroxy-all-trans-retinoate + H2O + NADP+  (cytosol)
   Genes: CYP3A5

7113. MAR06657_EXP_4, EC 1.14.14.1
   H+ + NADPH + O2 + retinoate -> 18-hydroxy-all-trans-retinoate + H2O + NADP+  (cytosol)
   Genes: CYP2C18

7114. MAR06657_EXP_5, EC 1.14.14.1
   H+ + NADPH + O2 + retinoate -> 18-hydroxy-all-trans-retinoate + H2O + NADP+  (cytosol)
   Genes: CYP2E1

7115. MAR06657_EXP_6, EC 1.14.14.1
   H+ + NADPH + O2 + retinoate -> 18-hydroxy-all-trans-retinoate + H2O + NADP+  (cytosol)
   Genes: CYP2J2

7116. MAR06657_EXP_7, EC 1.14.14.1
   H+ + NADPH + O2 + retinoate -> 18-hydroxy-all-trans-retinoate + H2O + NADP+  (cytosol)
   Genes: CYP19A1

7117. MAR06657_EXP_8, EC 1.14.14.1
   H+ + NADPH + O2 + retinoate -> 18-hydroxy-all-trans-retinoate + H2O + NADP+  (cytosol)
   Genes: CYP1B1

7118. MAR06657_EXP_9, EC 1.14.14.1
   H+ + NADPH + O2 + retinoate -> 18-hydroxy-all-trans-retinoate + H2O + NADP+  (cytosol)
   Genes: CYP2C9

7119. (reversible)
   retinoate -> 9-cis-retinoate  (cytosol)

7120. MAR06659
   9-cis-retinoate -> retinoate  (cytosol)

7121. (reversible)
   retinoate -> 13-cis-retinoate  (cytosol)
   Genes: GSTM1

7122. MAR06661
   13-cis-retinoate -> retinoate  (cytosol)
   Genes: GSTM1

7123. MAR06700, EC 1.14.-.-
   H+ + NADPH + O2 + retinoate -> 4-hydroxy-all-trans-retinoate + H2O + NADP+  (cytosol)
   Genes: CYP26A1

7124. MAR06702, EC 1.14.-.-
   4-hydroxy-all-trans-retinoate + H+ + NADPH + O2 -> 4-oxo-all-trans-retinoate + 2 H2O + NADP+  (cytosol)
   Genes: CYP26B1

7125. MAR08698
   2 H+ + NADPH + retinoate -> H2O + NADP+ + retinal  (cytosol)

7126. retinal:NAD+ oxidoreductase, EC 1.2.1.36
   H2O + NAD+ + retinal -> 2 H+ + NADH + retinoate  (cytosol)
   Genes: ALDH1A1

7127. MAR08700_EXP_1
   H+ + NADPH + O2 + retinoate -> 4-hydroxyretinoic acid + H2O + NADP+  (cytosol)
   Genes: CYP2J2

7128. MAR08700_EXP_2
   H+ + NADPH + O2 + retinoate -> 4-hydroxyretinoic acid + H2O + NADP+  (cytosol)
   Genes: CYP2C9

7129. MAR08700_EXP_3
   H+ + NADPH + O2 + retinoate -> 4-hydroxyretinoic acid + H2O + NADP+  (cytosol)
   Genes: CYP2C8

7130. MAR08703
   O2 + 2 retinoate -> 2 4-oxo-13-cis-retinoate  (cytosol)

7131. (reversible)
   4-oxo-13-cis-retinoate -> 13-cis-oxo-retinoate  (cytosol)

7132. MAR08704
   13-cis-oxo-retinoate -> 4-oxo-13-cis-retinoate  (cytosol)

7133. MAR06648, EC 1.14.14.1
   H+ + NADPH + O2 + retinal -> 4-OH-retinal + H2O + NADP+  (cytosol)
   Genes: CYP1A2

7134. all-trans-Retinal 11-cis-trans-isomerase
   retinal -> 11-cis-retinal  (cytosol)
   Genes: RBP2

7135. MAR02960, EC 2.5.1.18
   11-cis-retinal + H+ + NADPH + O2 -> 4-OH-9-cis-retinal + H2O + NADP+  (cytosol)

7136. MAR06655, EC 1.14.14.1
   4-OH-9-cis-retinal + H+ + NADPH + O2 -> 4-oxo-9-cis-retinal + 2 H2O + NADP+  (cytosol)
   Genes: CYP1A2

7137. 11-cis-retinol:NAD+ oxidoreductase, EC 1.1.1.105
   11-cis-retinal + H+ + NADH -> 11-cis-retinol + NAD+  (cytosol)
   Genes: HSD17B6

7138. Lecithin Retinol Acyltransferase (11-Cis), EC 1.14.14.1
   11-cis-retinol + PC-LD pool -> 2-lysolecithin pool + retinyl-ester  (cytosol)

7139. MAR06636_EXP_10, EC 3.1.1.1, 3.1.1.3
   H2O + retinyl-ester -> H+ + retinol + fatty acid pool  (cytosol)
   Genes: LIPC

7140. retinol: NADP+ oxidoreductase, EC 1.1.1.300
   NADP+ + retinol -> H+ + NADPH + retinal  (cytosol)
   Genes: DHRS9

7141. all-trans-Retinal 11-cis-trans-isomerase
   retinal -> 11-cis-retinal  (cytosol)
   Genes: RBP1

7142. 11-cis-retinol:NAD+ oxidoreductase, EC 1.1.1.105
   11-cis-retinal + H+ + NADH -> 11-cis-retinol + NAD+  (cytosol)
   Genes: RDH5

7143. 11-cis-retinol:NAD+ oxidoreductase (reversible), EC 1.1.1.105
   11-cis-retinol + NAD+ -> 11-cis-retinal + H+ + NADH  (cytosol)
   Genes: HSD17B6

7144. 11-cis-retinol:NAD+ oxidoreductase, EC 1.1.1.105
   11-cis-retinal + H+ + NADH -> 11-cis-retinol + NAD+  (cytosol)
   Genes: RDH16

7145. 11-cis-retinol:NAD+ oxidoreductase (reversible), EC 1.1.1.105
   11-cis-retinol + NAD+ -> 11-cis-retinal + H+ + NADH  (cytosol)
   Genes: RDH5

7146. 11-cis-retinol:NAD+ oxidoreductase, EC 1.1.1.105
   11-cis-retinal + H+ + NADH -> 11-cis-retinol + NAD+  (cytosol)
   Genes: RLBP1

7147. 11-cis-retinol:NAD+ oxidoreductase (reversible), EC 1.1.1.105
   11-cis-retinol + NAD+ -> 11-cis-retinal + H+ + NADH  (cytosol)
   Genes: RDH16

7148. 11-cis-retinol:NAD+ oxidoreductase, EC 1.1.1.105
   11-cis-retinal + H+ + NADH -> 11-cis-retinol + NAD+  (cytosol)
   Genes: DHRS4

7149. 11-cis-retinol:NAD+ oxidoreductase (reversible), EC 1.1.1.105
   11-cis-retinol + NAD+ -> 11-cis-retinal + H+ + NADH  (cytosol)
   Genes: RLBP1

7150. 11-cis-retinol:NAD+ oxidoreductase, EC 1.1.1.105
   11-cis-retinal + H+ + NADH -> 11-cis-retinol + NAD+  (cytosol)
   Genes: SDR16C5

7151. 11-cis-retinol:NAD+ oxidoreductase (reversible), EC 1.1.1.105
   11-cis-retinol + NAD+ -> 11-cis-retinal + H+ + NADH  (cytosol)
   Genes: DHRS4

7152. 11-cis-retinol:NAD+ oxidoreductase, EC 1.1.1.105
   11-cis-retinal + H+ + NADH -> 11-cis-retinol + NAD+  (cytosol)
   Genes: DHRS4L2

7153. 11-cis-retinol:NAD+ oxidoreductase (reversible), EC 1.1.1.105
   11-cis-retinol + NAD+ -> 11-cis-retinal + H+ + NADH  (cytosol)
   Genes: SDR16C5

7154. 11-cis-retinol:NAD+ oxidoreductase, EC 1.1.1.105
   11-cis-retinal + H+ + NADH -> 11-cis-retinol + NAD+  (cytosol)
   Genes: RBP3

7155. 11-cis-retinol:NAD+ oxidoreductase (reversible), EC 1.1.1.105
   11-cis-retinol + NAD+ -> 11-cis-retinal + H+ + NADH  (cytosol)
   Genes: DHRS4L2

7156. 11-cis-retinol: NADP+ oxidoreductase, EC 1.1.1.105
   11-cis-retinal + H+ + NADPH -> 11-cis-retinol + NADP+  (cytosol)
   Genes: HSD17B6

7157. 11-cis-retinol:NAD+ oxidoreductase (reversible), EC 1.1.1.105
   11-cis-retinol + NAD+ -> 11-cis-retinal + H+ + NADH  (cytosol)
   Genes: RBP3

7158. 11-cis-retinol: NADP+ oxidoreductase, EC 1.1.1.105
   11-cis-retinal + H+ + NADPH -> 11-cis-retinol + NADP+  (cytosol)
   Genes: RDH5

7159. 11-cis-retinol: NADP+ oxidoreductase (reversible), EC 1.1.1.105
   11-cis-retinol + NADP+ -> 11-cis-retinal + H+ + NADPH  (cytosol)
   Genes: HSD17B6

7160. 11-cis-retinol: NADP+ oxidoreductase, EC 1.1.1.105
   11-cis-retinal + H+ + NADPH -> 11-cis-retinol + NADP+  (cytosol)
   Genes: RDH16

7161. 11-cis-retinol: NADP+ oxidoreductase (reversible), EC 1.1.1.105
   11-cis-retinol + NADP+ -> 11-cis-retinal + H+ + NADPH  (cytosol)
   Genes: RDH5

7162. 11-cis-retinol: NADP+ oxidoreductase, EC 1.1.1.105
   11-cis-retinal + H+ + NADPH -> 11-cis-retinol + NADP+  (cytosol)
   Genes: RLBP1

7163. 11-cis-retinol: NADP+ oxidoreductase (reversible), EC 1.1.1.105
   11-cis-retinol + NADP+ -> 11-cis-retinal + H+ + NADPH  (cytosol)
   Genes: RDH16

7164. 11-cis-retinol: NADP+ oxidoreductase, EC 1.1.1.105
   11-cis-retinal + H+ + NADPH -> 11-cis-retinol + NADP+  (cytosol)
   Genes: DHRS4

7165. 11-cis-retinol: NADP+ oxidoreductase (reversible), EC 1.1.1.105
   11-cis-retinol + NADP+ -> 11-cis-retinal + H+ + NADPH  (cytosol)
   Genes: RLBP1

7166. 11-cis-retinol: NADP+ oxidoreductase, EC 1.1.1.105
   11-cis-retinal + H+ + NADPH -> 11-cis-retinol + NADP+  (cytosol)
   Genes: SDR16C5

7167. 11-cis-retinol: NADP+ oxidoreductase (reversible), EC 1.1.1.105
   11-cis-retinol + NADP+ -> 11-cis-retinal + H+ + NADPH  (cytosol)
   Genes: DHRS4

7168. 11-cis-retinol: NADP+ oxidoreductase, EC 1.1.1.105
   11-cis-retinal + H+ + NADPH -> 11-cis-retinol + NADP+  (cytosol)
   Genes: DHRS4L2

7169. 11-cis-retinol: NADP+ oxidoreductase (reversible), EC 1.1.1.105
   11-cis-retinol + NADP+ -> 11-cis-retinal + H+ + NADPH  (cytosol)
   Genes: SDR16C5

7170. 11-cis-retinol: NADP+ oxidoreductase, EC 1.1.1.105
   11-cis-retinal + H+ + NADPH -> 11-cis-retinol + NADP+  (cytosol)
   Genes: RBP3

7171. 11-cis-retinol: NADP+ oxidoreductase (reversible), EC 1.1.1.105
   11-cis-retinol + NADP+ -> 11-cis-retinal + H+ + NADPH  (cytosol)
   Genes: DHRS4L2

7172. 11-cis-retinol: NADP+ oxidoreductase (reversible), EC 1.1.1.105
   11-cis-retinol + NADP+ -> 11-cis-retinal + H+ + NADPH  (cytosol)
   Genes: RBP3

7173. all-trans-Retinol 11-cis-trans-isomerase
   11-cis-retinol -> retinol  (cytosol)

7174. retinol: NADP+ oxidoreductase, EC 1.1.1.300
   NADP+ + retinol -> H+ + NADPH + retinal  (cytosol)
   Genes: RDH8

7175. (reversible)
   retinal -> 13-cis-retinal  (cytosol)

7176. MAR06672
   13-cis-retinal -> retinal  (cytosol)

7177. (reversible)
   PE-LD pool + retinal -> APE + H+ + H2O  (cytosol)

7178. MAR06690
   APE + H+ + H2O -> PE-LD pool + retinal  (cytosol)

7179. phosphatidylethanolamine 2-acylhydrolase, EC 3.1.1.4
   H2O + PE-LD pool -> 1-acyl-PE pool + H+ + fatty acid pool  (cytosol)
   Genes: PLA2G10

7180. Acyl-CoA:1-acyl-sn-glycero-3-phosphoethanolamine O-acyltransferase, EC 2.3.1.23
   1-acyl-PE pool + acyl-CoA pool -> CoA + PE-LD pool  (cytosol)
   Genes: LPCAT2

7181. phosphatidylethanolamine 2-acylhydrolase, EC 3.1.1.4
   H2O + PE-LD pool -> 1-acyl-PE pool + H+ + fatty acid pool  (cytosol)
   Genes: PLB1

7182. Acyl-CoA:1-acyl-sn-glycero-3-phosphoethanolamine O-acyltransferase, EC 2.3.1.23
   1-acyl-PE pool + acyl-CoA pool -> CoA + PE-LD pool  (cytosol)
   Genes: LPCAT3

7183. phosphatidylethanolamine 2-acylhydrolase, EC 3.1.1.4
   H2O + PE-LD pool -> 1-acyl-PE pool + H+ + fatty acid pool  (cytosol)
   Genes: PLA2G4F

7184. Acyl-CoA:1-acyl-sn-glycero-3-phosphoethanolamine O-acyltransferase, EC 2.3.1.23
   1-acyl-PE pool + acyl-CoA pool -> CoA + PE-LD pool  (cytosol)
   Genes: LPCAT1

7185. phosphatidylethanolamine 2-acylhydrolase, EC 3.1.1.4
   H2O + PE-LD pool -> 1-acyl-PE pool + H+ + fatty acid pool  (cytosol)
   Genes: PLA2G1B

7186. Acyl-CoA:1-acyl-sn-glycero-3-phosphoethanolamine O-acyltransferase, EC 2.3.1.23
   1-acyl-PE pool + acyl-CoA pool -> CoA + PE-LD pool  (cytosol)
   Genes: LPCAT4

7187. phosphatidylethanolamine 2-acylhydrolase, EC 3.1.1.4
   H2O + PE-LD pool -> 1-acyl-PE pool + H+ + fatty acid pool  (cytosol)
   Genes: PLAAT3

7188. 1-Acyl-sn-glycero-3-phosphoethanolamine aldehydohydrolase, EC 3.1.1.5
   1-acyl-PE pool + H2O -> H+ + sn-glycerol-3-PE + fatty acid pool  (cytosol)
   Genes: LYPLA2

7189. sn-Glycero-3-phosphoethanolamine glycerophosphohydrolase, EC 3.1.4.2
   H2O + sn-glycerol-3-PE -> ethanolamine + H+ + sn-glycerol-3-phosphate  (cytosol)
   Genes: GPCPD1

7190. ATP:ethanolamine O-phosphotransferase, EC 2.7.1.82
   ATP + ethanolamine -> ADP + ethanolamine-phosphate + H+  (cytosol)
   Genes: ETNK2

7191. S-Adenosyl-L-methionine:ethanolamine-phosphate N-methyltransferase, EC 2.1.1.103
   ethanolamine-phosphate + SAM -> H+ + N-methylethanolamine-phosphate + SAH  (cytosol)
   Genes: CYP27A1

7192. S-Adenosyl-L-methionine:methylethanolamine phosphate N-methyltransferase, EC 2.1.1.103
   N-methylethanolamine-phosphate + SAM -> 2 H+ + phosphodimethylethanolamine + SAH  (cytosol)
   Genes: CYP27A1

7193. S-Adenosyl-L-methionine:phosphodimethylethanolamine N-methyltransferase, EC 2.1.1.103
   phosphodimethylethanolamine + SAM -> phosphocholine + SAH  (cytosol)
   Genes: CYP27A1

7194. fatty acylamide amidohydrolase, EC 3.5.1.99
   arachidonate + ethanolamine -> anandamide + H2O  (cytosol)
   Genes: FAAH

7195. 1-Acyl-sn-glycero-3-phosphoethanolamine aldehydohydrolase, EC 3.1.1.5
   1-acyl-PE pool + H2O -> H+ + sn-glycerol-3-PE + fatty acid pool  (cytosol)
   Genes: CLCF1

7196. 1-Acyl-sn-glycero-3-phosphoethanolamine aldehydohydrolase, EC 3.1.1.5
   1-acyl-PE pool + H2O -> H+ + sn-glycerol-3-PE + fatty acid pool  (cytosol)
   Genes: PNPLA6

7197. 1-Acyl-sn-glycero-3-phosphoethanolamine aldehydohydrolase, EC 3.1.1.5
   1-acyl-PE pool + H2O -> H+ + sn-glycerol-3-PE + fatty acid pool  (cytosol)
   Genes: PLA2G15

7198. 1-Acyl-sn-glycero-3-phosphoethanolamine aldehydohydrolase, EC 3.1.1.5
   1-acyl-PE pool + H2O -> H+ + sn-glycerol-3-PE + fatty acid pool  (cytosol)
   Genes: PLA2G4A

7199. 1-Acyl-sn-glycero-3-phosphoethanolamine aldehydohydrolase, EC 3.1.1.5
   1-acyl-PE pool + H2O -> H+ + sn-glycerol-3-PE + fatty acid pool  (cytosol)
   Genes: LYPLA1

7200. 1-Acyl-sn-glycero-3-phosphoethanolamine aldehydohydrolase, EC 3.1.1.5
   1-acyl-PE pool + H2O -> H+ + sn-glycerol-3-PE + fatty acid pool  (cytosol)
   Genes: PNPLA7

7201. 1-Acyl-sn-glycero-3-phosphoethanolamine aldehydohydrolase, EC 3.1.1.5
   1-acyl-PE pool + H2O -> H+ + sn-glycerol-3-PE + fatty acid pool  (cytosol)
   Genes: PNPLA8

7202. 1-Acyl-sn-glycero-3-phosphoethanolamine aldehydohydrolase, EC 3.1.1.5
   1-acyl-PE pool + H2O -> H+ + sn-glycerol-3-PE + fatty acid pool  (cytosol)
   Genes: PLB1

7203. 1-Acyl-sn-glycero-3-phosphoethanolamine aldehydohydrolase, EC 3.1.1.5
   1-acyl-PE pool + H2O -> H+ + sn-glycerol-3-PE + fatty acid pool  (cytosol)
   Genes: ASPG

7204. phosphatidylethanolamine 2-acylhydrolase, EC 3.1.1.4
   H2O + PE-LD pool -> 1-acyl-PE pool + H+ + fatty acid pool  (cytosol)
   Genes: PLA2G6

7205. phosphatidylethanolamine 2-acylhydrolase, EC 3.1.1.4
   H2O + PE-LD pool -> 1-acyl-PE pool + H+ + fatty acid pool  (cytosol)
   Genes: PLA2G4E

7206. phosphatidylethanolamine 2-acylhydrolase, EC 3.1.1.4
   H2O + PE-LD pool -> 1-acyl-PE pool + H+ + fatty acid pool  (cytosol)
   Genes: PLA2G2A

7207. phosphatidylethanolamine 2-acylhydrolase, EC 3.1.1.4
   H2O + PE-LD pool -> 1-acyl-PE pool + H+ + fatty acid pool  (cytosol)
   Genes: PLA2G2E

7208. phosphatidylethanolamine 2-acylhydrolase, EC 3.1.1.4
   H2O + PE-LD pool -> 1-acyl-PE pool + H+ + fatty acid pool  (cytosol)
   Genes: PLA2G4B

7209. phosphatidylethanolamine 2-acylhydrolase, EC 3.1.1.4
   H2O + PE-LD pool -> 1-acyl-PE pool + H+ + fatty acid pool  (cytosol)
   Genes: PLA2G3

7210. phosphatidylethanolamine 2-acylhydrolase, EC 3.1.1.4
   H2O + PE-LD pool -> 1-acyl-PE pool + H+ + fatty acid pool  (cytosol)
   Genes: PLA2G4C

7211. phosphatidylethanolamine 2-acylhydrolase, EC 3.1.1.4
   H2O + PE-LD pool -> 1-acyl-PE pool + H+ + fatty acid pool  (cytosol)
   Genes: PLA2G4A

7212. phosphatidylethanolamine 2-acylhydrolase, EC 3.1.1.4
   H2O + PE-LD pool -> 1-acyl-PE pool + H+ + fatty acid pool  (cytosol)
   Genes: PLA2G2D

7213. phosphatidylethanolamine 2-acylhydrolase, EC 3.1.1.4
   H2O + PE-LD pool -> 1-acyl-PE pool + H+ + fatty acid pool  (cytosol)
   Genes: PLA2G12A

7214. phosphatidylethanolamine 2-acylhydrolase, EC 3.1.1.4
   H2O + PE-LD pool -> 1-acyl-PE pool + H+ + fatty acid pool  (cytosol)
   Genes: PLA2G5

7215. phosphatidylethanolamine 2-acylhydrolase, EC 3.1.1.4
   H2O + PE-LD pool -> 1-acyl-PE pool + H+ + fatty acid pool  (cytosol)
   Genes: PLA2G2F

7216. phosphatidylethanolamine 2-acylhydrolase, EC 3.1.1.4
   H2O + PE-LD pool -> 1-acyl-PE pool + H+ + fatty acid pool  (cytosol)
   Genes: PLA2G4D

7217. S-adenosyl-L-methionine:phosphatidylethanolamine N-methyltransferase, EC 2.1.1.17
   PE-LD pool + SAM -> H+ + PE-NME-LD pool + SAH  (cytosol)
   Genes: PEMT

7218. S-adenosyl-L-methionine:phosphatidyl-N-methylethanolamine N-methyltransferase, EC 2.1.1.17
   PE-NME-LD pool + SAM -> H+ + PPE-NME2-LD pool + SAH  (cytosol)
   Genes: PEMT

7219. S-adenosyl-L-methionine:phosphatidyl-N-dimethylethanolamine N-methyltransferase, EC 2.1.1.17
   PPE-NME2-LD pool + SAM -> H+ + PC-LD pool + SAH  (cytosol)
   Genes: PEMT

7220. Lecithin Retinol Acyltransferase (9-Cis), EC 5.4.99.7
   9-cis-retinol + PC-LD pool -> 2-lysolecithin pool + Fatty Acid 9-Cis-Retinol  (cytosol)

7221. (reversible)
   APE + H+ + retinal -> A2PE-H2 + H2O  (cytosol)

7222. MAR06691
   A2PE-H2 + H2O -> APE + H+ + retinal  (cytosol)

7223. (reversible)
   H2O + NADP+ + retinal -> 2 H+ + NADPH + retinoate  (cytosol)

7224. (reversible)
   retinal -> 9-cis-retinal  (cytosol)

7225. MAR02993, EC 2.5.1.18
   9-cis-retinal + H+ + NADPH + O2 -> 4-OH-retinal + H2O + NADP+  (cytosol)

7226. 9-cis-retinol:NAD+ oxidoreductase, EC 1.1.1.105
   9-cis-retinal + H+ + NADH -> 9-cis-retinol + NAD+  (cytosol)
   Genes: HSD17B6

7227. Retinol Dehydrogenase (9-Cis, NADPH), EC 1.1.1.105
   9-cis-retinol + NADP+ -> 9-cis-retinal + H+ + NADPH  (cytosol)
   Genes: RDH11

7228. 9-cis-retinol:NAD+ oxidoreductase, EC 1.1.1.105
   9-cis-retinal + H+ + NADH -> 9-cis-retinol + NAD+  (cytosol)
   Genes: RDH5

7229. Retinol Dehydrogenase (9-Cis, NADPH), EC 1.1.1.105
   9-cis-retinol + NADP+ -> 9-cis-retinal + H+ + NADPH  (cytosol)
   Genes: RDH8

7230. 9-cis-retinol:NAD+ oxidoreductase, EC 1.1.1.105
   9-cis-retinal + H+ + NADH -> 9-cis-retinol + NAD+  (cytosol)
   Genes: RDH16

7231. Retinol Dehydrogenase (9-Cis, NADPH), EC 1.1.1.105
   9-cis-retinol + NADP+ -> 9-cis-retinal + H+ + NADPH  (cytosol)
   Genes: RDH12

7232. 9-cis-retinol:NAD+ oxidoreductase, EC 1.1.1.105
   9-cis-retinal + H+ + NADH -> 9-cis-retinol + NAD+  (cytosol)
   Genes: RLBP1

7233. Retinol Dehydrogenase (9-Cis, NADPH), EC 1.1.1.105
   9-cis-retinol + NADP+ -> 9-cis-retinal + H+ + NADPH  (cytosol)
   Genes: RDH13

7234. 9-cis-retinol:NAD+ oxidoreductase, EC 1.1.1.105
   9-cis-retinal + H+ + NADH -> 9-cis-retinol + NAD+  (cytosol)
   Genes: DHRS4

7235. Retinol Dehydrogenase (9-Cis, NADPH), EC 1.1.1.105
   9-cis-retinol + NADP+ -> 9-cis-retinal + H+ + NADPH  (cytosol)
   Genes: SDR16C5

7236. 9-cis-retinol:NAD+ oxidoreductase, EC 1.1.1.105
   9-cis-retinal + H+ + NADH -> 9-cis-retinol + NAD+  (cytosol)
   Genes: SDR16C5

7237. Retinol Dehydrogenase (9-Cis, NADPH), EC 1.1.1.105
   9-cis-retinol + NADP+ -> 9-cis-retinal + H+ + NADPH  (cytosol)
   Genes: RDH14

7238. 9-cis-retinol:NAD+ oxidoreductase, EC 1.1.1.105
   9-cis-retinal + H+ + NADH -> 9-cis-retinol + NAD+  (cytosol)
   Genes: DHRS4L2

7239. 9-cis-retinol:NAD+ oxidoreductase (reversible), EC 1.1.1.105
   9-cis-retinol + NAD+ -> 9-cis-retinal + H+ + NADH  (cytosol)
   Genes: HSD17B6

7240. 9-cis-retinol:NAD+ oxidoreductase, EC 1.1.1.105
   9-cis-retinal + H+ + NADH -> 9-cis-retinol + NAD+  (cytosol)
   Genes: RBP3

7241. 9-cis-retinol:NAD+ oxidoreductase (reversible), EC 1.1.1.105
   9-cis-retinol + NAD+ -> 9-cis-retinal + H+ + NADH  (cytosol)
   Genes: RDH5

7242. MAR06653, EC 1.14.14.1
   9-cis-retinal + H+ + NADPH + O2 -> 4-OH-9-cis-retinal + H2O + NADP+  (cytosol)
   Genes: CYP1A2

7243. MAR08702
   9-cis-retinal -> retinal  (cytosol)

7244. MAR20012, EC 1.2.1.36
   H2O + NAD+ + retinal -> 2 H+ + NADH + retinoate  (cytosol)
   Genes: ALDH1A3

7245. 9-cis-retinol:NAD+ oxidoreductase (reversible), EC 1.1.1.105
   9-cis-retinol + NAD+ -> 9-cis-retinal + H+ + NADH  (cytosol)
   Genes: RDH16

7246. 9-cis-retinol:NAD+ oxidoreductase (reversible), EC 1.1.1.105
   9-cis-retinol + NAD+ -> 9-cis-retinal + H+ + NADH  (cytosol)
   Genes: RLBP1

7247. 9-cis-retinol:NAD+ oxidoreductase (reversible), EC 1.1.1.105
   9-cis-retinol + NAD+ -> 9-cis-retinal + H+ + NADH  (cytosol)
   Genes: DHRS4

7248. 9-cis-retinol:NAD+ oxidoreductase (reversible), EC 1.1.1.105
   9-cis-retinol + NAD+ -> 9-cis-retinal + H+ + NADH  (cytosol)
   Genes: SDR16C5

7249. 9-cis-retinol:NAD+ oxidoreductase (reversible), EC 1.1.1.105
   9-cis-retinol + NAD+ -> 9-cis-retinal + H+ + NADH  (cytosol)
   Genes: DHRS4L2

7250. 9-cis-retinol:NAD+ oxidoreductase (reversible), EC 1.1.1.105
   9-cis-retinol + NAD+ -> 9-cis-retinal + H+ + NADH  (cytosol)
   Genes: RBP3

7251. MAR20004, EC 1.1.1.315
   9-cis-retinol + NAD+ -> 9-cis-retinal + H+ + NADH  (cytosol)
   Genes: ADH4

7252. MAR06692
   A2PE-H2 + FAD -> A2PE + FADH2  (cytosol)

7253. (reversible)
   A2PE + FADH2 -> A2PE-H2 + FAD  (cytosol)

7254. MAR06693
   A2PE + H2O -> H+ + N-retinylidene-N-retinylethanolamine + phosphatidate-LD-PE pool  (cytosol)

7255. (reversible)
   H+ + N-retinylidene-N-retinylethanolamine + phosphatidate-LD-PE pool -> A2PE + H2O  (cytosol)

7256. 1,2-diacyl-sn-glycerol 3-phosphate phosphohydrolase, EC 3.1.3.4
   H2O + phosphatidate-LD-PE pool -> 1,2-diacylglycerol-LD-PE pool + Pi  (cytosol)
   Genes: PLPP4

7257. 1,2-diacyl-sn-glycerol acylhydrolase, EC 3.1.1.3
   1,2-diacylglycerol-LD-PE pool + H2O -> 1-acylglycerol-LD-PE pool + H+ + fatty acid pool  (cytosol)
   Genes: PNPLA4

7258. ATP:acylglycerol 3-phosphotransferase, EC 2.7.1.94
   1-acylglycerol-LD-PE pool + ATP -> ADP + H+ + 1-acylglycerol-3P pool  (cytosol)
   Genes: AGK

7259. acyl-CoA:1-acyl-sn-glycerol-3-phosphate 2-O-acyltransferase, EC 2.3.1.51
   1-acylglycerol-3P pool + acyl-CoA pool -> CoA + phosphatidate-LD-PE pool  (cytosol)
   Genes: MBOAT2

7260. 1,2-diacyl-sn-glycerol 3-phosphate phosphohydrolase, EC 3.1.3.4
   H2O + phosphatidate-LD-PE pool -> 1,2-diacylglycerol-LD-PE pool + Pi  (cytosol)
   Genes: LPIN2

7261. 1,2-diacyl-sn-glycerol acylhydrolase, EC 3.1.1.3
   1,2-diacylglycerol-LD-PE pool + H2O -> 1-acylglycerol-LD-PE pool + H+ + fatty acid pool  (cytosol)
   Genes: PNLIP

7262. 1-acylglycerol acylhydrolase, EC 3.1.1.23
   1-acylglycerol-LD-PE pool + H2O -> glycerol + H+ + fatty acid pool  (cytosol)
   Genes: MGLL

7263. 1-acylglycerol acylhydrolase, EC 3.1.1.23
   1-acylglycerol-LD-PE pool + H2O -> glycerol + H+ + fatty acid pool  (cytosol)
   Genes: ABHD12

7264. 1-acylglycerol acylhydrolase, EC 3.1.1.23
   1-acylglycerol-LD-PE pool + H2O -> glycerol + H+ + fatty acid pool  (cytosol)
   Genes: ABHD6

7265. 1,2-diacyl-sn-glycerol acylhydrolase, EC 3.1.1.3
   1,2-diacylglycerol-LD-PE pool + H2O -> 1-acylglycerol-LD-PE pool + H+ + fatty acid pool  (cytosol)
   Genes: PNPLA2

7266. 1,2-diacyl-sn-glycerol acylhydrolase, EC 3.1.1.3
   1,2-diacylglycerol-LD-PE pool + H2O -> 1-acylglycerol-LD-PE pool + H+ + fatty acid pool  (cytosol)
   Genes: LIPF

7267. 1,2-diacyl-sn-glycerol acylhydrolase, EC 3.1.1.3
   1,2-diacylglycerol-LD-PE pool + H2O -> 1-acylglycerol-LD-PE pool + H+ + fatty acid pool  (cytosol)
   Genes: PNLIPRP1

7268. 1,2-diacyl-sn-glycerol acylhydrolase, EC 3.1.1.3
   1,2-diacylglycerol-LD-PE pool + H2O -> 1-acylglycerol-LD-PE pool + H+ + fatty acid pool  (cytosol)
   Genes: PNLIPRP3

7269. 1,2-diacyl-sn-glycerol acylhydrolase, EC 3.1.1.3
   1,2-diacylglycerol-LD-PE pool + H2O -> 1-acylglycerol-LD-PE pool + H+ + fatty acid pool  (cytosol)
   Genes: PNLIPRP2

7270. 1,2-diacyl-sn-glycerol acylhydrolase, EC 3.1.1.3
   1,2-diacylglycerol-LD-PE pool + H2O -> 1-acylglycerol-LD-PE pool + H+ + fatty acid pool  (cytosol)
   Genes: LIPE

7271. 1,2-diacyl-sn-glycerol acylhydrolase, EC 3.1.1.3
   1,2-diacylglycerol-LD-PE pool + H2O -> 1-acylglycerol-LD-PE pool + H+ + fatty acid pool  (cytosol)
   Genes: PNPLA3

7272. 1,2-diacyl-sn-glycerol acylhydrolase, EC 3.1.1.3
   1,2-diacylglycerol-LD-PE pool + H2O -> 1-acylglycerol-LD-PE pool + H+ + fatty acid pool  (cytosol)
   Genes: LIPG

7273. 1,2-diacyl-sn-glycerol acylhydrolase, EC 3.1.1.3
   1,2-diacylglycerol-LD-PE pool + H2O -> 1-acylglycerol-LD-PE pool + H+ + fatty acid pool  (cytosol)
   Genes: AADAC

7274. 1,2-diacyl-sn-glycerol acylhydrolase, EC 3.1.1.3
   1,2-diacylglycerol-LD-PE pool + H2O -> 1-acylglycerol-LD-PE pool + H+ + fatty acid pool  (cytosol)
   Genes: DAGLA

7275. 1,2-diacyl-sn-glycerol acylhydrolase, EC 3.1.1.3
   1,2-diacylglycerol-LD-PE pool + H2O -> 1-acylglycerol-LD-PE pool + H+ + fatty acid pool  (cytosol)
   Genes: DAGLB

7276. 1,2-diacyl-sn-glycerol acylhydrolase, EC 3.1.1.3
   1,2-diacylglycerol-LD-PE pool + H2O -> 1-acylglycerol-LD-PE pool + H+ + fatty acid pool  (cytosol)
   Genes: LIPC

7277. 1,2-diacyl-sn-glycerol acylhydrolase, EC 3.1.1.3
   1,2-diacylglycerol-LD-PE pool + H2O -> 1-acylglycerol-LD-PE pool + H+ + fatty acid pool  (cytosol)
   Genes: CEL

7278. 1,2-diacyl-sn-glycerol 3-phosphate phosphohydrolase, EC 3.1.3.4
   H2O + phosphatidate-LD-PE pool -> 1,2-diacylglycerol-LD-PE pool + Pi  (cytosol)
   Genes: PLPPR2

7279. 1,2-diacyl-sn-glycerol 3-phosphate phosphohydrolase, EC 3.1.3.4
   H2O + phosphatidate-LD-PE pool -> 1,2-diacylglycerol-LD-PE pool + Pi  (cytosol)
   Genes: PLPPR4

7280. 1,2-diacyl-sn-glycerol 3-phosphate phosphohydrolase, EC 3.1.3.4
   H2O + phosphatidate-LD-PE pool -> 1,2-diacylglycerol-LD-PE pool + Pi  (cytosol)
   Genes: PLPPR3

7281. 1,2-diacyl-sn-glycerol 3-phosphate phosphohydrolase, EC 3.1.3.4
   H2O + phosphatidate-LD-PE pool -> 1,2-diacylglycerol-LD-PE pool + Pi  (cytosol)
   Genes: LPIN3

7282. 1,2-diacyl-sn-glycerol 3-phosphate phosphohydrolase, EC 3.1.3.4
   H2O + phosphatidate-LD-PE pool -> 1,2-diacylglycerol-LD-PE pool + Pi  (cytosol)
   Genes: LPIN1

7283. 1,2-diacyl-sn-glycerol 3-phosphate phosphohydrolase, EC 3.1.3.4
   H2O + phosphatidate-LD-PE pool -> 1,2-diacylglycerol-LD-PE pool + Pi  (cytosol)
   Genes: PLPP2

7284. 1,2-diacyl-sn-glycerol 3-phosphate phosphohydrolase, EC 3.1.3.4
   H2O + phosphatidate-LD-PE pool -> 1,2-diacylglycerol-LD-PE pool + Pi  (cytosol)
   Genes: PLPP5

7285. acyl-CoA:1-acyl-sn-glycerol-3-phosphate 2-O-acyltransferase, EC 2.3.1.51
   1-acylglycerol-3P pool + acyl-CoA pool -> CoA + phosphatidate-LD-PE pool  (cytosol)
   Genes: AGPAT5

7286. acyl-CoA:1-acyl-sn-glycerol-3-phosphate 2-O-acyltransferase, EC 2.3.1.51
   1-acylglycerol-3P pool + acyl-CoA pool -> CoA + phosphatidate-LD-PE pool  (cytosol)
   Genes: AGPAT3

7287. acyl-CoA:1-acyl-sn-glycerol-3-phosphate 2-O-acyltransferase, EC 2.3.1.51
   1-acylglycerol-3P pool + acyl-CoA pool -> CoA + phosphatidate-LD-PE pool  (cytosol)
   Genes: AGPAT2